Pentose phosphate pathway in Frankia sp. (strain CcI3)
Subsystem of Path2Models BMID000000141196, a genome-scale metabolic model of Frankia sp. (strain CcI3). It holds 26 reactions and 48 genes.
The model assigns no subsystems; reactions are grouped by the KEGG pathway of their KEGG reaction, so a group may be only a fragment of its pathway. Arrows are two-way because the pipeline did not curate directions.

1. D-fructose-1,6-bisphosphate D-glyceraldehyde-3-phosphate-lyase (glycerone-phosphate-forming), EC 4.1.2.13
   D-fructofuranose 1,6-bisphosphate(4-) ⇌ D-glyceraldehyde 3-phosphate + glycerone phosphate  (intracellular)
   Genes: Francci3_2070 or Francci3_4205 or Francci3_4364 or MetaCyc_GI1F_2103_MONOMER or MetaCyc_GI1F_4263_MONOMER or MetaCyc_GI1F_4429_MONOMER

2. D-glyceraldehyde 3-phosphate:NADP+ oxidoreductase, EC 1.2.1.9
   H2O + NADP(+) + D-glyceraldehyde 3-phosphate ⇌ 2 H(+) + 3-phospho-D-glycerate + NADPH  (intracellular)
   Genes: Francci3_3825

3. 2-deoxy-D-ribose-5-phosphate acetaldehyde-lyase (D-glyceraldehyde-3-phosphate-forming), EC 4.1.2.4
   D-glyceraldehyde 3-phosphate + acetaldehyde ⇌ 2-deoxy-D-ribofuranose 5-phosphate(2-)  (intracellular)
   Genes: Francci3_0688 or MetaCyc_GI1F_705_MONOMER

4. 2-deoxy-D-ribose 1-phosphate 1,5-phosphomutase, EC 5.4.2.7
   2-deoxy-alpha-D-ribose 1-phosphate(2-) ⇌ 2-deoxy-D-ribofuranose 5-phosphate(2-)  (intracellular)
   Genes: MetaCyc_GI1F_707_MONOMER

5. Sedoheptulose-7-phosphate:D-glyceraldehyde-3-phosphate glycolaldehyde transferase, EC 2.2.1.1
   sedoheptulose 7-phosphate(2-) + D-glyceraldehyde 3-phosphate ⇌ D-xylulose 5-phosphate(2-) + D-ribose 5-phosphate  (intracellular)
   Genes: Francci3_1278 or MetaCyc_GI1F_58_MONOMER or MetaCyc_GI1F_2520_MONOMER or MetaCyc_GI1F_1303_MONOMER

6. ATP:D-ribose-5-phosphate diphosphotransferase, EC 2.7.6.1
   H(+) + AMP + 5-phosphoribosyl diphosphate ⇌ ATP + D-ribose 5-phosphate  (intracellular)
   Genes: Francci3_2600 or Francci3_3962 or MetaCyc_GI1F_2634_MONOMER or MetaCyc_GI1F_4015_MONOMER

7. D-ribose-5-phosphate aldose-ketose-isomerase, EC 5.3.1.20, 5.3.1.6
   D-ribulose 5-phosphate(2-) ⇌ D-ribose 5-phosphate  (intracellular)
   Genes: Francci3_1162 or MetaCyc_GI1F_1184_MONOMER

8. D-Ribose 1,5-phosphomutase, EC 5.4.2.2, 5.4.2.7
   alpha-D-ribose 1-phosphate(2-) ⇌ D-ribose 5-phosphate  (intracellular)
   Genes: Francci3_1231

9. D-Ribulose-5-phosphate 3-epimerase, EC 5.1.3.1
   D-xylulose 5-phosphate(2-) ⇌ D-ribulose 5-phosphate(2-)  (intracellular)
   Genes: Francci3_1797 or Francci3_3188 or MetaCyc_GI1F_1829_MONOMER or MetaCyc_GI1F_3229_MONOMER

10. 6-phospho-D-gluconate:NADP+ 2-oxidoreductase (decarboxylating), EC 1.1.1.-, 1.1.1.44
   CO(2) + D-ribulose 5-phosphate(2-) + NADPH ⇌ 6-phosphonatooxy-D-gluconate + NADP(+)  (intracellular)
   Genes: Francci3_0936 or MetaCyc_GI1F_820_MONOMER or MetaCyc_GI1F_891_MONOMER or MetaCyc_GI1F_954_MONOMER

11. 6-Phospho-D-glucono-1,5-lactone lactonohydrolase, EC 3.1.1.31
   H2O + 6-O-phosphono-D-glucono-1,5-lactone ⇌ H(+) + 6-phosphonatooxy-D-gluconate  (intracellular)
   Genes: Francci3_1645 or MetaCyc_GI1F_1677_MONOMER

12. D-glucose-6-phosphate:NADP+ 1-oxidoreductase, EC 1.1.1.49
   H(+) + 6-O-phosphono-D-glucono-1,5-lactone + NADPH ⇌ NADP(+) + beta-D-glucose 6-phosphate(2-)  (intracellular)
   Genes: Francci3_1647 or MetaCyc_GI1F_1678_MONOMER or MetaCyc_GI1F_1679_MONOMER

13. alpha-D-Glucose 6-phosphate ketol-isomerase, EC 5.1.3.15, 5.3.1.9
   alpha-D-glucose 6-phosphate(2-) ⇌ beta-D-glucose 6-phosphate(2-)  (intracellular)
   Genes: Francci3_0045

14. beta-D-Glucose:NADP+ 1-oxoreductase, EC 1.1.1.119, 1.1.1.47
   H(+) + D-glucono-1,5-lactone + NADPH ⇌ beta-D-glucose + NADP(+)  (intracellular)
   Genes: Francci3_2849 or MetaCyc_GI1F_2883_MONOMER

15. beta-D-Glucose:NAD+ 1-oxoreductase, EC 1.1.1.118, 1.1.1.47
   H(+) + NADH(2-) + D-glucono-1,5-lactone ⇌ beta-D-glucose + NAD(+)  (intracellular)
   Genes: Francci3_2849

16. beta-D-Glucose:oxygen 1-oxidoreductase, EC 1.1.3.4, 1.1.3.5
   beta-D-glucose + dioxygen ⇌ hydrogen peroxide + D-glucono-1,5-lactone  (intracellular)
   Genes: Francci3_2849

17. D-Glucono-1,5-lactone lactonohydrolase, EC 3.1.1.17
   H2O + D-glucono-1,5-lactone ⇌ H(+) + D-gluconate  (intracellular)

18. D-gluconate:NADP+ 2-oxidoreductase, EC 1.1.1.215
   H(+) + 2-dehydro-D-gluconate + NADPH ⇌ D-gluconate + NADP(+)  (intracellular)
   Genes: MetaCyc_GI1F_3682_MONOMER

19. D-Fructose 6-phosphate:D-glyceraldehyde-3-phosphate glycolaldehyde transferase, EC 2.2.1.1
   D-xylulose 5-phosphate(2-) + D-erythrose 4-phosphate(2-) ⇌ D-glyceraldehyde 3-phosphate + beta-D-fructofuranose 6-phosphate(2-)  (intracellular)
   Genes: Francci3_1278 or MetaCyc_GI1F_58_MONOMER or MetaCyc_GI1F_2520_MONOMER or MetaCyc_GI1F_1303_MONOMER

20. sedoheptulose-7-phosphate:D-glyceraldehyde-3-phosphate glyceronetransferase, EC 2.2.1.2
   D-erythrose 4-phosphate(2-) + beta-D-fructofuranose 6-phosphate(2-) ⇌ sedoheptulose 7-phosphate(2-) + D-glyceraldehyde 3-phosphate  (intracellular)
   Genes: Francci3_1648 or MetaCyc_GI1F_1680_MONOMER

21. D-Xylulose 5-phosphate D-glyceraldehyde-3-phosphate-lyase (adding phosphate; acetyl-phosphate-forming), EC 4.1.2.22, 4.1.2.9
   H2O + acetyl phosphate(2-) + D-glyceraldehyde 3-phosphate ⇌ D-xylulose 5-phosphate(2-) + phosphate  (intracellular)
   Genes: MetaCyc_GI1F_3589_MONOMER

22. ATP:D-fructose-6-phosphate 1-phosphotransferase, EC 2.7.1.11
   H(+) + D-fructofuranose 1,6-bisphosphate(4-) + ADP ⇌ ATP + beta-D-fructofuranose 6-phosphate(2-)  (intracellular)
   Genes: Francci3_2843 or Francci3_3085 or Francci3_3876 or MetaCyc_GI1F_2877_MONOMER

23. D-Fructose-1,6-bisphosphate 1-phosphohydrolase, EC 3.1.3.11
   H2O + D-fructofuranose 1,6-bisphosphate(4-) ⇌ beta-D-fructofuranose 6-phosphate(2-) + phosphate  (intracellular)
   Genes: Francci3_3876 or Francci3_2843 or Francci3_3085 or MetaCyc_GI1F_3927_MONOMER

24. alpha-D-Glucose 6-phosphate ketol-isomerase, EC 5.3.1.9
   beta-D-fructofuranose 6-phosphate(2-) ⇌ alpha-D-glucose 6-phosphate(2-)  (intracellular)
   Genes: Francci3_0045 or MetaCyc_GI1F_46_MONOMER

25. ADP:D-fructose-6-phosphate 1-phosphotransferase, EC 2.7.1.146
   H(+) + AMP + D-fructofuranose 1,6-bisphosphate(4-) ⇌ ADP + beta-D-fructofuranose 6-phosphate(2-)  (intracellular)
   Genes: Francci3_2843 or Francci3_3085 or Francci3_3876

26. ATP:(R)-glycerate 2-phosphotransferase, EC 2.7.1.165, 2.7.1.31
   H(+) + 2-phospho-D-glycerate + ADP ⇌ D-glycerate + ATP  (intracellular)
   Genes: MetaCyc_GI1F_2416_MONOMER

Genes: Francci3_2070, Francci3_4205, Francci3_4364, MetaCyc_GI1F_2103_MONOMER, MetaCyc_GI1F_4263_MONOMER, MetaCyc_GI1F_4429_MONOMER, Francci3_2843, Francci3_3085, Francci3_3876, MetaCyc_GI1F_2877_MONOMER, MetaCyc_GI1F_3927_MONOMER, Francci3_0045, MetaCyc_GI1F_46_MONOMER, Francci3_3825, Francci3_0688, MetaCyc_GI1F_705_MONOMER, Francci3_2600, Francci3_3962, MetaCyc_GI1F_2634_MONOMER, MetaCyc_GI1F_4015_MONOMER, Francci3_1278, MetaCyc_GI1F_58_MONOMER, MetaCyc_GI1F_2520_MONOMER, MetaCyc_GI1F_1303_MONOMER, Francci3_1162, MetaCyc_GI1F_1184_MONOMER, Francci3_1797, Francci3_3188, MetaCyc_GI1F_1829_MONOMER, MetaCyc_GI1F_3229_MONOMER, Francci3_0936, MetaCyc_GI1F_820_MONOMER, MetaCyc_GI1F_891_MONOMER, MetaCyc_GI1F_954_MONOMER, Francci3_1645, MetaCyc_GI1F_1677_MONOMER, Francci3_1647, MetaCyc_GI1F_1678_MONOMER, MetaCyc_GI1F_1679_MONOMER, Francci3_2849, MetaCyc_GI1F_2883_MONOMER, Francci3_1648, MetaCyc_GI1F_1680_MONOMER, Francci3_1231, MetaCyc_GI1F_2416_MONOMER, MetaCyc_GI1F_3589_MONOMER, MetaCyc_GI1F_3682_MONOMER, MetaCyc_GI1F_707_MONOMER